Glycerophospholipid metabolism in Streptococcus mutans U2B
Subsystem of AGORA2 Streptococcus mutans U2B, a genome-scale metabolic model of Streptococcus mutans U2B, version 2.01. It holds 130 reactions and 35 genes.

reaction | equation | compartment | EC | gene rule | PMID
AIHPDCOATA: 14-methyl-hexa-decanoyl-ACP[acyl-carrier-protein] transferase | 14-methyl-hexa-decanoyl-ACP + CoA ⇌ acyl carrier protein + fa12coa,Anteiso-C17:0 CoA Anteisoheptadecanoyl-CoA | cytosol | 2.3.1.180 | SMU101_RS06045 or WP_002262535.1 | -
2MBCOATA: 2-methylbutanoyl-CoA[acyl-carrier-protein] transferase | 2-methylbutanoyl-CoA(4-) + acyl carrier protein ⇌ 2-methylbutanoyl-ACP,2-methylbutyryl-ACP + CoA | cytosol | 2.3.1.180 | SMU101_RS06045 or WP_002262535.1 | -
AIPDCOATA: 12-methyl-tetra-decanoyl-ACP[acyl-carrier-protein] transferase | 12-methyl-tetra-decanoyl-ACP + CoA ⇌ acyl carrier protein + fa4coa,Anteiso-C15:0 CoA Anteisopentadecanoyl-CoA | cytosol | 2.3.1.180 | SMU101_RS06045 or WP_002262535.1 | -
IBCOATA: 2-methylpropionyl-CoA[acyl-carrier-protein] transferase | acyl carrier protein + isobutyryl-CoA(4-) ⇌ 2-methylpropionyl-ACP,isobutyryl-ACP + CoA | cytosol | 2.3.1.180 | WP_002262535.1 or SMU101_RS06045 | -
IHDCOATA: 14-methyl-pentadecanoyl-ACP[acyl-carrier-protein] transferase | 14-methyl-pentadecanoyl-ACP + CoA ⇌ acyl carrier protein + fa6coa,Iso-C16:0 CoA Isohexadecanoyl-CoA | cytosol | 2.3.1.180 | SMU101_RS06045 or WP_002262535.1 | -
IHPDCOATA: 15-methyl-hexa-decanoyl-ACP[acyl-carrier-protein] transferase | 15-methyl-hexa-decanoyl-ACP + CoA ⇌ acyl carrier protein + fa11coa, Iso-C17:0 CoA Isoheptadecanoyl-CoA | cytosol | 2.3.1.180 | SMU101_RS06045 or WP_002262535.1 | -
IPDCOATA: 13-methyl-tetra-decanoyl-ACP[acyl-carrier-protein] transferase | 13-methyl-tetra-decanoyl-ACP + CoA ⇌ acyl carrier protein + fa3coa,Iso-C15:0 CoA Isopentadecanoyl-CoA | cytosol | 2.3.1.180 | WP_002262535.1 or SMU101_RS06045 | -
ITDCOATA: 12-methyl-tridecanoyl-ACP[acyl-carrier-protein] transferase | 12-methyl-tridecanoyl-ACP + CoA ⇌ acyl carrier protein + fa1coa,Iso-C14:0 CoA Isotetradecanoyl-CoA | cytosol | 2.3.1.180 | WP_002262535.1 or SMU101_RS06045 | -
IVCOATA: 3-methylbutanoyl-CoA[acyl-carrier-protein] transferase | acyl carrier protein + Isovaleryl-CoA ⇌ 3-methylbutanoyl-ACP,isovaleryl-ACP + CoA | cytosol | 2.3.1.180 | WP_002262535.1 or SMU101_RS06045 | -
MACPMT: Malonyl CoAacyl carrier protein S malonyltransferase | acyl carrier protein + Malonyl-CoA → CoA + Malonyl-[acyl-carrier protein] | cytosol | - | SMU101_RS06045 or WP_002262535.1 | -
PMTCOATA: hexadecanoyl-ACP[acyl-carrier-protein] transferase | CoA + Palmitoyl-ACP (n-C16:0ACP) ⇌ acyl carrier protein + Palmitoyl-CoA (n-C16:0CoA) | cytosol | 2.3.1.180 | WP_002262535.1 or SMU101_RS06045 | -
STCOATA: stearyl-ACP[acyl-carrier-protein] transferase | CoA + Octadecanoyl-ACP (n-C18:0ACP) ⇌ acyl carrier protein + Stearoyl-CoA (n-C18:0CoA) | cytosol | 2.3.1.180 | WP_002262535.1 or SMU101_RS06045 | -
TDCOATA: tetradecanoyl-ACP[acyl-carrier-protein] transferase | CoA + Myristoyl-ACP (n-C14:0ACP) ⇌ acyl carrier protein + Tetradecanoyl-CoA (n-C14:0CoA) | cytosol | 2.3.1.180 | WP_002262535.1 or SMU101_RS06045 | -
ACOAAGPAT140: myristoyl-1-acylglycerol-3-phosphate O-acyltransferase | 1-tetradecanoyl-sn-glycerol 3-phosphate + Tetradecanoyl-CoA (n-C14:0CoA) → CoA + 1,2-ditetradecanoyl-sn-glycerol 3-phosphate | cytosol | 2.3.1.51 | WP_002261917.1 or SMU101_RS09080 | -
DASYN140: CDP-diacylglycerol synthetase (n-C14:0) | CTP + H+ + 1,2-ditetradecanoyl-sn-glycerol 3-phosphate → CDP-1,2-ditetradecanoylglycerol + Diphosphate | cytosol | 2.7.7.41 | I6L88_RS00795 or SMU101_RS01260 | -
PGSA140: Phosphatidylglycerol synthase (n-C14:0) | CDP-1,2-ditetradecanoylglycerol + Glycerol 3-phosphate → CMP + H+ + Phosphatidylglycerophosphate (ditetradecanoyl, n-C14:0) | cytosol | 2.7.8.5 | SMU101_RS06450 or WP_002262451.1 | -
PGPP140: phosphatidylglycerol phosphate phosphatase (n-C14:0) | H2O + Phosphatidylglycerophosphate (ditetradecanoyl, n-C14:0) → Phosphatidylglycerol (ditetradecanoyl, n-C14:0) + phosphate | cytosol | 3.1.3.27 | SMU101_RS04340 | -
CLPNS140: myristoyl-cardiolipin synthase | 2 Phosphatidylglycerol (ditetradecanoyl, n-C14:0) ⇌ cardiolipin (tetratetradecanoyl, n-C14:0) + Glycerol | cytosol | 2.7.8.- | SMU101_RS04495 | -
CLPNS160: palmitoyl-cardiolipin synthase | 2 Phosphatidylglycerol (dihexadecanoyl, n-C16:0) ⇌ cardiolipin (tetrahexadecanoyl, n-C16:0) + Glycerol | cytosol | 2.7.8.- | SMU101_RS04495 | -
CLPNS180: stearoyl-cardiolipin synthase | 2 Phosphatidylglycerol (dioctadecanoyl, n-C18:0) ⇌ cardiolipin (tetraoctadecanoyl, n-C18:0) + Glycerol | cytosol | 2.7.8.- | SMU101_RS04495 | -
CLPNSAI15: anteisopentadecanoyl-cardiolipin synthase | 2 Phosphatidylglycerol (12-methyl-tetradecanoyl, anteiso-C15) ⇌ cardiolipin (12-methyl-tetradecanoyl, anteiso-C15) + Glycerol | cytosol | 2.7.8.- | SMU101_RS04495 | -
CLPNSAI17: anteisoheptadecanoyl-cardiolipin synthase | 2 Phosphatidylglycerol (14-methyl-hexadecanoyl, anteiso-C17) ⇌ cardiolipin (14-methyl-hexadecanoyl, anteiso-C17) + Glycerol | cytosol | 2.7.8.- | SMU101_RS04495 | -
CLPNSI14: isotetradecanoyl-cardiolipin synthase | 2 Phosphatidylglycerol (12-methyltridecanoyl, iso-C14) ⇌ cardiolipin (12-methyl-tridecanoyl, iso-C14) + Glycerol | cytosol | 2.7.8.- | SMU101_RS04495 | -
CLPNSI15: isopentadecanoyl-cardiolipin synthase | 2 Phosphatidylglycerol (13-methyltetradecanoyl, iso-C15) ⇌ cardiolipin (13-methyl-tetradecanoyl, iso-C15) + Glycerol | cytosol | 2.7.8.- | SMU101_RS04495 | -
CLPNSI16: isohexadecanoyl-cardiolipin synthase | 2 Phosphatidylglycerol (14-methylpentadecanoyl, iso-C16) ⇌ cardiolipin (14-methyl-pentadecanoyl, iso-C16) + Glycerol | cytosol | 2.7.8.- | SMU101_RS04495 | -
CLPNSI17: isoheptadecanoyl-cardiolipin synthase | 2 Phosphatidylglycerol (15-methyl-hexadecanoyl, iso-C17) ⇌ cardiolipin (15-methyl-hexadecanoyl, iso-C17) + Glycerol | cytosol | 2.7.8.- | SMU101_RS04495 | -
GLYCDx: Glycerol dehydrogenase | Glycerol + NAD+ → glycerone + H+ + NADH | cytosol | 1.1.1.6 | (SMU101_RS03635 or I6L88_RS03000 or I6L88_RS06615 or SMU101_RS00285) or (SMU101_RS00285 or I6L88_RS06615 or I6L88_RS03000 or SMU101_RS03635) | -
ACOAAGPAT180: stearoyl-1-acylglycerol-3-phosphate O-acyltransferase | 1-octadecanoyl-sn-glycerol 3-phosphate + Stearoyl-CoA (n-C18:0CoA) → CoA + 1,2-dioctadecanoyl-sn-glycerol 3-phosphate | cytosol | 2.3.1.51 | SMU101_RS09080 or WP_002261917.1 | -
DASYN180: CDP-diacylglycerol synthetase (n-C18:0) | CTP + H+ + 1,2-dioctadecanoyl-sn-glycerol 3-phosphate → CDP-1,2-dioctadecanoylglycerol + Diphosphate | cytosol | 2.7.7.41 | I6L88_RS00795 or SMU101_RS01260 | -
PGSA180: Phosphatidylglycerol synthase (n-C18:0) | CDP-1,2-dioctadecanoylglycerol + Glycerol 3-phosphate → CMP + H+ + Phosphatidylglycerophosphate (dioctadecanoyl, n-C18:0) | cytosol | 2.7.8.5 | SMU101_RS06450 or WP_002262451.1 | -
PGPP180: phosphatidylglycerol phosphate phosphatase (n-C18:0) | H2O + Phosphatidylglycerophosphate (dioctadecanoyl, n-C18:0) → Phosphatidylglycerol (dioctadecanoyl, n-C18:0) + phosphate | cytosol | 3.1.3.27 | SMU101_RS04340 | -
PSSA180: Phosphatidylserine syntase (n-C18:0) | CDP-1,2-dioctadecanoylglycerol + L-serine → CMP + H+ + phosphatidylserine (dioctadecanoyl, n-C18:0) | cytosol | 2.7.8.8 | - | -
PSD180: Phosphatidylserine decarboxylase (n-C18:0) | H+ + phosphatidylserine (dioctadecanoyl, n-C18:0) → CO2 + phosphatidylethanolamine (dioctadecanoyl, n-C18:0) | cytosol | 4.1.1.65 | - | -
PAPA180: Phosphatidate phosphatase (n-C18:0) | H2O + 1,2-dioctadecanoyl-sn-glycerol 3-phosphate → 1,2-Diacyl-sn-glycerol (dioctadecanoyl, n-C18:0) + phosphate | cytosol | 3.1.3.4 | - | -
DAGK180: diacylglycerol kinase (n-C18:0) | 1,2-Diacyl-sn-glycerol (dioctadecanoyl, n-C18:0) + ATP → ADP + H+ + 1,2-dioctadecanoyl-sn-glycerol 3-phosphate | cytosol | 2.7.1.107 | I6L88_RS02015 or SMU101_RS04865 | -
ACOAAGPAT160: palmitoyl-1-acylglycerol-3-phosphate O-acyltransferase | 1-hexadecanoyl-sn-glycerol 3-phosphate + Palmitoyl-CoA (n-C16:0CoA) → CoA + 1,2-dihexadecanoyl-sn-glycerol 3-phosphate | cytosol | 2.3.1.51 | SMU101_RS09080 or WP_002261917.1 | -
DASYN160: CDP-diacylglycerol synthetase (n-C16:0) | CTP + H+ + 1,2-dihexadecanoyl-sn-glycerol 3-phosphate → CDP-1,2-dihexadecanoylglycerol + Diphosphate | cytosol | 2.7.7.41 | SMU101_RS01260 or I6L88_RS00795 | -
PGSA160: Phosphatidylglycerol synthase (n-C16:0) | CDP-1,2-dihexadecanoylglycerol + Glycerol 3-phosphate → CMP + H+ + Phosphatidylglycerophosphate (dihexadecanoyl, n-C16:0) | cytosol | 2.7.8.5 | SMU101_RS06450 or WP_002262451.1 | -
PGPP160: phosphatidylglycerol phosphate phosphatase (n-C16:0) | H2O + Phosphatidylglycerophosphate (dihexadecanoyl, n-C16:0) → Phosphatidylglycerol (dihexadecanoyl, n-C16:0) + phosphate | cytosol | 3.1.3.27 | SMU101_RS04340 | -
ACOAAGPATI14: isotetradecanoyl-1-acylglycerol-3-phosphate O-acyltransferase | 1-isotetradecanoyl-sn-glycerol 3-phosphate (12-methyl-tridecanoyl, iso-C14) + fa1coa,Iso-C14:0 CoA Isotetradecanoyl-CoA → CoA + H+ + 1,2-diisotetradecanoyl-sn-glycerol 3-phosphate (12-methyl-tridecanoyl, iso-C14) | cytosol | 2.3.1.51 | SMU101_RS09080 or WP_002261917.1 | -
DASYNI14: isotetradecanoyl-phosphatidate cytidylyltransferase | CTP + H+ + 1,2-diisotetradecanoyl-sn-glycerol 3-phosphate (12-methyl-tridecanoyl, iso-C14) → CDP-1,2-diisotetradecanoylglycerol (12-methyl-tridecanoyl, iso-C14) + Diphosphate | cytosol | 2.7.7.41 | SMU101_RS01260 or I6L88_RS00795 | -
PGSAI14: isotetradecanoyl-CDPdiacylglycerolsn-glycerol-3-phosphate 3-phosphatidyltransferase | CDP-1,2-diisotetradecanoylglycerol (12-methyl-tridecanoyl, iso-C14) + Glycerol 3-phosphate → CMP + H+ + Phosphatidylglycerophosphate (12-methyltridecanoyl, iso-C14) | cytosol | 2.7.8.5 | SMU101_RS06450 or WP_002262451.1 | -
PGPPI14: isotetradecanoyl-Phosphatidylglycerophosphate phosphohydrolase | H2O + Phosphatidylglycerophosphate (12-methyltridecanoyl, iso-C14) → Phosphatidylglycerol (12-methyltridecanoyl, iso-C14) + phosphate | cytosol | 3.1.3.27 | SMU101_RS04340 | -
G3PATI14: isotetradecanoyl-glycerol-3-phosphate O-acyltransferase | Glycerol 3-phosphate + H+ + fa1coa,Iso-C14:0 CoA Isotetradecanoyl-CoA → 1-isotetradecanoyl-sn-glycerol 3-phosphate (12-methyl-tridecanoyl, iso-C14) + CoA | cytosol | 2.3.1.15 | WP_002263268.1 or (SMU101_RS02445 and SMU101_RS03105) | -
ACOAAGPATI15: isopentadecanoyl-1-acylglycerol-3-phosphate O-acyltransferase | 1-isopentadecanoyl-sn-glycerol 3-phosphate (13-methyl-tetradecanoyl, iso-C15) + fa3coa,Iso-C15:0 CoA Isopentadecanoyl-CoA → CoA + H+ + 1,2-diisopentadecanoyl-sn-glycerol 3-phosphate (13-methyl-tetradecanoyl, iso-C15) | cytosol | 2.3.1.51 | SMU101_RS09080 or WP_002261917.1 | -
DASYNI15: isopentadecanoyl-phosphatidate cytidylyltransferase | CTP + H+ + 1,2-diisopentadecanoyl-sn-glycerol 3-phosphate (13-methyl-tetradecanoyl, iso-C15) → CDP-1,2-diisopentadecanoylglycerol (13-methyl-tetradecanoyl, iso-C15) + Diphosphate | cytosol | 2.7.7.41 | I6L88_RS00795 or SMU101_RS01260 | -
PGSAI15: isopentadecanoyl-CDPdiacylglycerolsn-glycerol-3-phosphate 3-phosphatidyltransferase | CDP-1,2-diisopentadecanoylglycerol (13-methyl-tetradecanoyl, iso-C15) + Glycerol 3-phosphate → CMP + H+ + Phosphatidylglycerophosphate (13-methyltetradecanoyl, iso-C15) | cytosol | 2.7.8.5 | WP_002262451.1 or SMU101_RS06450 | -
PGPPI15: isopentadecanoyl-Phosphatidylglycerophosphate phosphohydrolase | H2O + Phosphatidylglycerophosphate (13-methyltetradecanoyl, iso-C15) → Phosphatidylglycerol (13-methyltetradecanoyl, iso-C15) + phosphate | cytosol | 3.1.3.27 | SMU101_RS04340 | -
G3PATI15: isopentadecanoyl-glycerol-3-phosphate O-acyltransferase | Glycerol 3-phosphate + H+ + fa3coa,Iso-C15:0 CoA Isopentadecanoyl-CoA → 1-isopentadecanoyl-sn-glycerol 3-phosphate (13-methyl-tetradecanoyl, iso-C15) + CoA | cytosol | 2.3.1.15 | WP_002263268.1 or (SMU101_RS02445 and SMU101_RS03105) | -
ACOAAGPATI17: isoheptadecanoyl-1-acylglycerol-3-phosphate O-acyltransferase | 1-isoheptadecanoyl-sn-glycerol 3-phosphate (15-methyl-hexadecanoyl, iso-C17) + fa11coa, Iso-C17:0 CoA Isoheptadecanoyl-CoA → CoA + 1,2-diisoheptadecanoyl-sn-glycerol 3-phosphate (15-methyl-hexadecanoyl, iso-C17) | cytosol | 2.3.1.51 | SMU101_RS09080 or WP_002261917.1 | -
DASYNI17: isoheptadecanoyl-phosphatidate cytidylyltransferase | CTP + H+ + 1,2-diisoheptadecanoyl-sn-glycerol 3-phosphate (15-methyl-hexadecanoyl, iso-C17) → CDP-1,2-diisoheptadecanoylglycerol (15-methyl-hexadecanoyl, iso-C17) + Diphosphate | cytosol | 2.7.7.41 | I6L88_RS00795 or SMU101_RS01260 | -
PGSAI17: isoheptadecanoyl-CDPdiacylglycerolsn-glycerol-3-phosphate 3-phosphatidyltransferase | CDP-1,2-diisoheptadecanoylglycerol (15-methyl-hexadecanoyl, iso-C17) + Glycerol 3-phosphate → CMP + H+ + Phosphatidylglycerophosphate (15-methyl-hexadecanoyl, iso-C17) | cytosol | 2.7.8.5 | SMU101_RS06450 or WP_002262451.1 | -
PGPPI17: isoheptadecanoyl-Phosphatidylglycerophosphate phosphohydrolase | H2O + Phosphatidylglycerophosphate (15-methyl-hexadecanoyl, iso-C17) → Phosphatidylglycerol (15-methyl-hexadecanoyl, iso-C17) + phosphate | cytosol | 3.1.3.27 | SMU101_RS04340 | -
PSSAI17: isoheptadecanoyl-CDPdiacylglycerol-serine O-phosphatidyltransferase | CDP-1,2-diisoheptadecanoylglycerol (15-methyl-hexadecanoyl, iso-C17) + L-serine → CMP + H+ + Phosphatidylserine (15-methyl-hexadecanoyl, iso-C17) | cytosol | 2.7.8.8 | - | -
PSDI17: isoheptadecanoyl-phosphatidylserine decarboxylase | H+ + Phosphatidylserine (15-methyl-hexadecanoyl, iso-C17) → CO2 + Phosphatidylethanolamine (15-methyl-hexadecanoyl, iso-C17) | cytosol | 4.1.1.65 | - | -
PAI17P: isoheptadecanoyl-phosphatidic acid phosphatase | H2O + 1,2-diisoheptadecanoyl-sn-glycerol 3-phosphate (15-methyl-hexadecanoyl, iso-C17) → 1,2-Diisoheptadecanoyl-sn-glycerol + phosphate | cytosol | 3.1.3.4 | - | -
IHDGK: isoheptadecanoyl-Diacylglycerol kinase | 1,2-Diisoheptadecanoyl-sn-glycerol + ATP → ADP + H+ + 1,2-diisoheptadecanoyl-sn-glycerol 3-phosphate (15-methyl-hexadecanoyl, iso-C17) | cytosol | 2.7.1.107 | I6L88_RS02015 or SMU101_RS04865 | -
G3PATI17: isoheptadecanoyl-glycerol-3-phosphate O-acyltransferase | Glycerol 3-phosphate + fa11coa, Iso-C17:0 CoA Isoheptadecanoyl-CoA → 1-isoheptadecanoyl-sn-glycerol 3-phosphate (15-methyl-hexadecanoyl, iso-C17) + CoA | cytosol | 2.3.1.15 | WP_002263268.1 or (SMU101_RS02445 and SMU101_RS03105) | -
ACOAAGPATI16: isohexadecanoyl-1-acylglycerol-3-phosphate O-acyltransferase | 1-isohexadecanoyl-sn-glycerol 3-phosphate (14-methyl-pentadecanoyl, iso-C16) + fa6coa,Iso-C16:0 CoA Isohexadecanoyl-CoA → CoA + H+ + 1,2-diisohexadecanoyl-sn-glycerol 3-phosphate (14-methyl-pentadecanoyl, iso-C16) | cytosol | 2.3.1.51 | WP_002261917.1 or SMU101_RS09080 | -
DASYNI16: isohexadecanoyl-phosphatidate cytidylyltransferase | CTP + H+ + 1,2-diisohexadecanoyl-sn-glycerol 3-phosphate (14-methyl-pentadecanoyl, iso-C16) → CDP-1,2-diisohexadecanoylglycerol (14-methyl-pentadecanoyl, iso-C16) + Diphosphate | cytosol | 2.7.7.41 | SMU101_RS01260 or I6L88_RS00795 | -
PGSAI16: isohexadecanoyl-CDPdiacylglycerolsn-glycerol-3-phosphate 3-phosphatidyltransferase | CDP-1,2-diisohexadecanoylglycerol (14-methyl-pentadecanoyl, iso-C16) + Glycerol 3-phosphate → CMP + H+ + Phosphatidylglycerophosphate (14-methylpentadecanoyl, iso-C16) | cytosol | 2.7.8.5 | WP_002262451.1 or SMU101_RS06450 | -
PGPPI16: isohexadecanoyl-Phosphatidylglycerophosphate phosphohydrolase | H2O + Phosphatidylglycerophosphate (14-methylpentadecanoyl, iso-C16) → Phosphatidylglycerol (14-methylpentadecanoyl, iso-C16) + phosphate | cytosol | 3.1.3.27 | SMU101_RS04340 | -
G3PATI16: isohexadecanoyl-glycerol-3-phosphate O-acyltransferase | Glycerol 3-phosphate + H+ + fa6coa,Iso-C16:0 CoA Isohexadecanoyl-CoA → 1-isohexadecanoyl-sn-glycerol 3-phosphate (14-methyl-pentadecanoyl, iso-C16) + CoA | cytosol | 2.3.1.15 | WP_002263268.1 or (SMU101_RS02445 and SMU101_RS03105) | -
ACOAAGPATAI15: anteisopentadecanoyl-1-acylglycerol-3-phosphate O-acyltransferase | 1-anteisopentadecanoyl-sn-glycerol 3-phosphate (12-methyl-tetradecanoyl, anteiso-C15) + fa4coa,Anteiso-C15:0 CoA Anteisopentadecanoyl-CoA → CoA + H+ + 1,2-dianteisopentadecanoyl-sn-glycerol 3-phosphate (12-methyl-tetradecanoyl, anteiso-C15) | cytosol | 2.3.1.51 | WP_002261917.1 or SMU101_RS09080 | -
DASYNAI15: anteisopentadecanoyl-phosphatidate cytidylyltransferase | CTP + H+ + 1,2-dianteisopentadecanoyl-sn-glycerol 3-phosphate (12-methyl-tetradecanoyl, anteiso-C15) → CDP-1,2-dianteisopentadecanoylglycerol (12-methyl-tetradecanoyl, anteiso-C15) + Diphosphate | cytosol | 2.7.7.41 | I6L88_RS00795 or SMU101_RS01260 | -
PGSAAI15: anteisopentadecanoyl-CDPdiacylglycerolsn-glycerol-3-phosphate 3-phosphatidyltransferase | CDP-1,2-dianteisopentadecanoylglycerol (12-methyl-tetradecanoyl, anteiso-C15) + Glycerol 3-phosphate → CMP + H+ + Phosphatidylglycerophosphate (12-methyl-tetradecanoyl, anteiso-C15) | cytosol | 2.7.8.5 | SMU101_RS06450 or WP_002262451.1 | -
PGPPAI15: anteisopentadecanoyl-Phosphatidylglycerophosphate phosphohydrolase | H2O + Phosphatidylglycerophosphate (12-methyl-tetradecanoyl, anteiso-C15) → Phosphatidylglycerol (12-methyl-tetradecanoyl, anteiso-C15) + phosphate | cytosol | 3.1.3.27 | SMU101_RS04340 | -
G3PATAI15: anteisopentadecanoyl-glycerol-3-phosphate O-acyltransferase | fa4coa,Anteiso-C15:0 CoA Anteisopentadecanoyl-CoA + Glycerol 3-phosphate + H+ → 1-anteisopentadecanoyl-sn-glycerol 3-phosphate (12-methyl-tetradecanoyl, anteiso-C15) + CoA | cytosol | 2.3.1.15 | WP_002263268.1 or (SMU101_RS02445 and SMU101_RS03105) | -
ACOAAGPATAI17: anteisoheptadecanoyl-1-acylglycerol-3-phosphate O-acyltransferase | 1-anteisoheptadecanoyl-sn-glycerol 3-phosphate (14-methyl-hexadecanoyl, anteiso-C17) + fa12coa,Anteiso-C17:0 CoA Anteisoheptadecanoyl-CoA → CoA + 1,2-dianteisoheptadecanoyl-sn-glycerol 3-phosphate (14-methyl-hexadecanoyl, anteiso-C17) | cytosol | 2.3.1.51 | SMU101_RS09080 or WP_002261917.1 | -
DASYNAI17: anteisoheptadecanoyl-phosphatidate cytidylyltransferase | CTP + H+ + 1,2-dianteisoheptadecanoyl-sn-glycerol 3-phosphate (14-methyl-hexadecanoyl, anteiso-C17) → CDP-1,2-dianteisoheptadecanoylglycerol (14-methyl-hexadecanoyl, anteiso-C17) + Diphosphate | cytosol | 2.7.7.41 | SMU101_RS01260 or I6L88_RS00795 | -
PGSAAI17: anteisoheptadecanoyl-CDPdiacylglycerolsn-glycerol-3-phosphate 3-phosphatidyltransferase | CDP-1,2-dianteisoheptadecanoylglycerol (14-methyl-hexadecanoyl, anteiso-C17) + Glycerol 3-phosphate → CMP + H+ + Phosphatidylglycerophosphate (14-methyl-hexadecanoyl, anteiso-C17) | cytosol | 2.7.8.5 | WP_002262451.1 or SMU101_RS06450 | -
PGPPAI17: anteisoheptadecanoyl-Phosphatidylglycerophosphate phosphohydrolase | H2O + Phosphatidylglycerophosphate (14-methyl-hexadecanoyl, anteiso-C17) → Phosphatidylglycerol (14-methyl-hexadecanoyl, anteiso-C17) + phosphate | cytosol | 3.1.3.27 | SMU101_RS04340 | -
PSSAAI17: anteisoheptadecanoyl-CDPdiacylglycerol-serine O-phosphatidyltransferase | CDP-1,2-dianteisoheptadecanoylglycerol (14-methyl-hexadecanoyl, anteiso-C17) + L-serine → CMP + H+ + Phosphatidylserine (14-methyl-hexadecanoyl, anteiso-C17) | cytosol | 2.7.8.8 | - | -
PSDAI17: anteisoheptadecanoyl-phosphatidylserine decarboxylase | H+ + Phosphatidylserine (14-methyl-hexadecanoyl, anteiso-C17) → CO2 + Phosphatidylethanolamine (14-methyl-hexadecanoyl, anteiso-C17) | cytosol | 4.1.1.65 | - | -
PAAI17P: anteisoheptadecanoyl-phosphatidic acid phosphatase | H2O + 1,2-dianteisoheptadecanoyl-sn-glycerol 3-phosphate (14-methyl-hexadecanoyl, anteiso-C17) → 1,2-Dianteisoheptadecanoyl-sn-glycerol + phosphate | cytosol | 3.1.3.4 | - | -
AIHDUDPMG: anteisoheptadecanoyl-UDP-glucosyltransferase (monoglucosyl) | 1,2-Dianteisoheptadecanoyl-sn-glycerol + UDPglucose ⇌ H+ + Monoglucosyl-1,2 dianteisoheptadecanoylglycerol + UDP | cytosol | - | - | -
AIHDUPDG: anteisoheptadecanoyl-UDP-glucosyltransferase (diglucosyl) | Monoglucosyl-1,2 dianteisoheptadecanoylglycerol + UDPglucose ⇌ Diglucosyl-1,2 dianteisoheptadecanoylglycerol + H+ + UDP | cytosol | - | - | -
IAHDGK: anteisoheptadecanoyl-Diacylglycerol kinase | 1,2-Dianteisoheptadecanoyl-sn-glycerol + ATP → ADP + H+ + 1,2-dianteisoheptadecanoyl-sn-glycerol 3-phosphate (14-methyl-hexadecanoyl, anteiso-C17) | cytosol | 2.7.1.107 | SMU101_RS04865 or I6L88_RS02015 | -
G3PATAI17: anteisoheptadecanoyl-glycerol-3-phosphate O-acyltransferase | fa12coa,Anteiso-C17:0 CoA Anteisoheptadecanoyl-CoA + Glycerol 3-phosphate → 1-anteisoheptadecanoyl-sn-glycerol 3-phosphate (14-methyl-hexadecanoyl, anteiso-C17) + CoA | cytosol | 2.3.1.15 | WP_002263268.1 or (SMU101_RS03105 and SMU101_RS02445) | -
CHCOAL: 6-carboxyhexanoate-CoA ligase | ATP + CoA + Pimelate → AMP + Pimeloyl-CoA + Diphosphate | cytosol | 6.2.1.14 | - | -
DAGK120: diacylglycerol kinase (n-C12:0) | 1,2-Diacyl-sn-glycerol (didodecanoyl, n-C12:0) + ATP → ADP + H+ + 1,2-didodecanoyl-sn-glycerol 3-phosphate | cytosol | 2.7.1.107 | SMU101_RS04865 or I6L88_RS02015 | -
DASYN120: CDP-diacylglycerol synthetase (n-C12:0) | CTP + H+ + 1,2-didodecanoyl-sn-glycerol 3-phosphate → CDP-1,2-didodecanoylglycerol + Diphosphate | cytosol | 2.7.7.41 | SMU101_RS01260 or I6L88_RS00795 | -
PGSA120: Phosphatidylglycerol synthase (n-C12:0) | CDP-1,2-didodecanoylglycerol + Glycerol 3-phosphate → CMP + H+ + Phosphatidylglycerophosphate (didodecanoyl, n-C12:0) | cytosol | 2.7.8.5 | WP_002262451.1 or SMU101_RS06450 | -
PGPP120: phosphatidylglycerol phosphate phosphatase (n-C14:0) | H2O + Phosphatidylglycerophosphate (didodecanoyl, n-C12:0) → Phosphatidylglycerol (didodecanoyl, n-C12:0) + phosphate | cytosol | 3.1.3.27 | SMU101_RS04340 | -
DAGK140: diacylglycerol kinase (n-C14:0) | 1,2-Diacyl-sn-glycerol (ditetradecanoyl, n-C14:0) + ATP → ADP + H+ + 1,2-ditetradecanoyl-sn-glycerol 3-phosphate | cytosol | 2.7.1.107 | SMU101_RS04865 or I6L88_RS02015 | -
DAGK141: diacylglycerol kinase (n-C14:1) | 1,2-Diacyl-sn-glycerol (ditetradec-7-enoyl, n-C14:1) + ATP → ADP + H+ + 1,2-ditetradec-7-enoyl-sn-glycerol 3-phosphate | cytosol | 2.7.1.107 | SMU101_RS04865 or I6L88_RS02015 | -
DASYN141: CDP-diacylglycerol synthetase (n-C14:1) | CTP + H+ + 1,2-ditetradec-7-enoyl-sn-glycerol 3-phosphate → CDP-1,2-ditetradec-7-enoylglycerol + Diphosphate | cytosol | 2.7.7.41 | I6L88_RS00795 or SMU101_RS01260 | -
PGSA141: Phosphatidylglycerol synthase (n-C14:1) | CDP-1,2-ditetradec-7-enoylglycerol + Glycerol 3-phosphate → CMP + H+ + Phosphatidylglycerophosphate (ditetradec-7-enoyl, n-C14:1) | cytosol | 2.7.8.5 | SMU101_RS06450 or WP_002262451.1 | -
PGPP141: phosphatidylglycerol phosphate phosphatase (n-C14:1) | H2O + Phosphatidylglycerophosphate (ditetradec-7-enoyl, n-C14:1) → Phosphatidylglycerol (ditetradec-7-enoyl, n-C14:1) + phosphate | cytosol | 3.1.3.27 | SMU101_RS04340 | -
DAGK160: diacylglycerol kinase (n-C16:0) | 1,2-Diacyl-sn-glycerol (dihexadecanoyl, n-C16:0) + ATP → ADP + H+ + 1,2-dihexadecanoyl-sn-glycerol 3-phosphate | cytosol | 2.7.1.107 | SMU101_RS04865 or I6L88_RS02015 | -
DAGK161: diacylglycerol kinase (n-C16:1) | 1,2-Diacyl-sn-glycerol (dihexadec-9-enoyl, n-C16:1) + ATP → ADP + H+ + 1,2-dihexadec-9-enoyl-sn-glycerol 3-phosphate | cytosol | 2.7.1.107 | SMU101_RS04865 or I6L88_RS02015 | -
DASYN161: CDP-diacylglycerol synthetase (n-C16:1) | CTP + H+ + 1,2-dihexadec-9-enoyl-sn-glycerol 3-phosphate → CDP-1,2-dihexadec-9-enoylglycerol + Diphosphate | cytosol | 2.7.7.41 | SMU101_RS01260 or I6L88_RS00795 | -
PGSA161: Phosphatidylglycerol synthase (n-C16:1) | CDP-1,2-dihexadec-9-enoylglycerol + Glycerol 3-phosphate → CMP + H+ + Phosphatidylglycerophosphate (dihexadec-9-enoyl, n-C16:1) | cytosol | 2.7.8.5 | SMU101_RS06450 or WP_002262451.1 | -
PGPP161: phosphatidylglycerol phosphate phosphatase (n-C16:1) | H2O + Phosphatidylglycerophosphate (dihexadec-9-enoyl, n-C16:1) → Phosphatidylglycerol (dihexadec-9-enoyl, n-C16:1) + phosphate | cytosol | 3.1.3.27 | SMU101_RS04340 | -
DAGK181: diacylglycerol kinase (n-C18:1) | 1,2-Diacyl-sn-glycerol (dioctadec-11-enoyl, n-C18:1) + ATP → ADP + H+ + 1,2-dioctadec-11-enoyl-sn-glycerol 3-phosphate | cytosol | 2.7.1.107 | SMU101_RS04865 or I6L88_RS02015 | -
DASYN181: CDP-diacylglycerol synthetase (n-C18:1) | CTP + H+ + 1,2-dioctadec-11-enoyl-sn-glycerol 3-phosphate → CDP-1,2-dioctadec-11-enoylglycerol + Diphosphate | cytosol | 2.7.7.41 | I6L88_RS00795 or SMU101_RS01260 | -
PGSA181: Phosphatidylglycerol synthase (n-C18:1) | CDP-1,2-dioctadec-11-enoylglycerol + Glycerol 3-phosphate → CMP + H+ + Phosphatidylglycerophosphate (dioctadec-11-enoyl, n-C18:1) | cytosol | 2.7.8.5 | WP_002262451.1 or SMU101_RS06450 | -
PGPP181: phosphatidylglycerol phosphate phosphatase (n-C18:1) | H2O + Phosphatidylglycerophosphate (dioctadec-11-enoyl, n-C18:1) → Phosphatidylglycerol (dioctadec-11-enoyl, n-C18:1) + phosphate | cytosol | 3.1.3.27 | SMU101_RS04340 | -
EPCTX: Ethanolamine-Phosphate Cytidylyltransferase | (2-Aminoethyl)phosphonate + CTP + H+ → CMP-2-aminoethylphosphonate + Diphosphate | cytosol | 2.7.7.14 | SMU101_RS01315 | -
GPDDA1: Glycerophosphodiester Phosphodiesterase (Glycerophosphocholine) | sn-Glycero-3-phosphocholine + H2O → Choline + Glycerol 3-phosphate + H+ | cytosol | 3.1.4.2, 3.1.4.46 | WP_002263305.1 or SMU101_RS02290 or SMU101_RS00645 | -
CHOLDH: Choline dehydrogenase (NADP) | Choline + NADP+ ⇌ betaine aldehyde + H+ + NADPH | cytosol | - | SMU101_RS02005 or SMU101_RS00855 | -
CHOLK: Choline Kinase | ATP + Choline → ADP + choline phosphate(1-) + H+ | cytosol | 2.7.1.32 | WP_002262028.1 or SMU101_RS08550 | -
G3PAT120: glycerol-3-phosphate acyltransferase (C12:0) | Dodecanoyl-ACP (n-C12:0ACP) + Glycerol 3-phosphate → 1-acyl-sn-glycerol 3-phosphate(2-) + acyl carrier protein | cytosol | 2.3.1.15 | WP_002263268.1 or (SMU101_RS02445 and SMU101_RS03105) | -
AGPAT120: 1-tetradecanoyl-sn-glycerol 3-phosphate O-acyltransferase (n-C12:0) | 1-acyl-sn-glycerol 3-phosphate(2-) + Dodecanoyl-ACP (n-C12:0ACP) → acyl carrier protein + 1,2-didodecanoyl-sn-glycerol 3-phosphate | cytosol | 2.3.1.51 | WP_002261917.1 or SMU101_RS09080 | -
G3PAT140: glycerol-3-phosphate acyltransferase (C14:0) | Glycerol 3-phosphate + Myristoyl-ACP (n-C14:0ACP) → 1-tetradecanoyl-sn-glycerol 3-phosphate + acyl carrier protein | cytosol | 2.3.1.15 | WP_002263268.1 or (SMU101_RS02445 and SMU101_RS03105) | -
AGPAT140: 1-tetradecanoyl-sn-glycerol 3-phosphate O-acyltransferase (n-C14:0) | 1-tetradecanoyl-sn-glycerol 3-phosphate + Myristoyl-ACP (n-C14:0ACP) → acyl carrier protein + 1,2-ditetradecanoyl-sn-glycerol 3-phosphate | cytosol | 2.3.1.51 | SMU101_RS09080 or WP_002261917.1 | -
G3PAT141: glycerol-3-phosphate acyltransferase (C14:1) | Glycerol 3-phosphate + cis-tetradec-7-enoyl-[acyl-carrier protein] (n-C14:1) → 1-tetradec-7-enoyl-sn-glycerol 3-phosphate + acyl carrier protein | cytosol | 2.3.1.15 | WP_002263268.1 or (SMU101_RS02445 and SMU101_RS03105) | -
AGPAT141: 1-tetradec-7-enoyl-sn-glycerol 3-phosphate O-acyltransferase (n-C14:1) | 1-tetradec-7-enoyl-sn-glycerol 3-phosphate + cis-tetradec-7-enoyl-[acyl-carrier protein] (n-C14:1) → acyl carrier protein + 1,2-ditetradec-7-enoyl-sn-glycerol 3-phosphate | cytosol | 2.3.1.51 | SMU101_RS09080 or WP_002261917.1 | -
G3PAT160: glycerol-3-phosphate acyltransferase (C16:0) | Glycerol 3-phosphate + Palmitoyl-ACP (n-C16:0ACP) → 1-hexadecanoyl-sn-glycerol 3-phosphate + acyl carrier protein | cytosol | 2.3.1.15 | WP_002263268.1 or (SMU101_RS02445 and SMU101_RS03105) | -
AGPAT160: 1-hexadecanoyl-sn-glycerol 3-phosphate O-acyltransferase (n-C16:0) | 1-hexadecanoyl-sn-glycerol 3-phosphate + Palmitoyl-ACP (n-C16:0ACP) → acyl carrier protein + 1,2-dihexadecanoyl-sn-glycerol 3-phosphate | cytosol | 2.3.1.51 | WP_002261917.1 or SMU101_RS09080 | -
G3PAT161: glycerol-3-phosphate acyltransferase (C16:1) | Glycerol 3-phosphate + cis-hexadec-9-enoyl-[acyl-carrier protein] (n-C16:1) → 1-hexadec-9-enoyl-sn-glycerol 3-phosphate + acyl carrier protein | cytosol | 2.3.1.15 | WP_002263268.1 or (SMU101_RS03105 and SMU101_RS02445) | -
AGPAT161: 1-hexadec-7-enoyl-sn-glycerol 3-phosphate O-acyltransferase (n-C16:1) | 1-hexadec-9-enoyl-sn-glycerol 3-phosphate + cis-hexadec-9-enoyl-[acyl-carrier protein] (n-C16:1) → acyl carrier protein + 1,2-dihexadec-9-enoyl-sn-glycerol 3-phosphate | cytosol | 2.3.1.51 | SMU101_RS09080 or WP_002261917.1 | -
G3PAT180: glycerol-3-phosphate acyltransferase (C18:0) | Glycerol 3-phosphate + Octadecanoyl-ACP (n-C18:0ACP) → 1-octadecanoyl-sn-glycerol 3-phosphate + acyl carrier protein | cytosol | 2.3.1.15 | WP_002263268.1 or (SMU101_RS03105 and SMU101_RS02445) | -
AGPAT180: 1-octadecanoyl-sn-glycerol 3-phosphate O-acyltransferase (n-C18:0) | 1-octadecanoyl-sn-glycerol 3-phosphate + Octadecanoyl-ACP (n-C18:0ACP) → acyl carrier protein + 1,2-dioctadecanoyl-sn-glycerol 3-phosphate | cytosol | 2.3.1.51 | SMU101_RS09080 or WP_002261917.1 | -
G3PAT181: glycerol-3-phosphate acyltransferase (C18:1) | Glycerol 3-phosphate + cis-octadec-11-enoyl-[acyl-carrier protein] (n-C18:1) → 1-octadec-11-enoyl-sn-glycerol 3-phosphate + acyl carrier protein | cytosol | 2.3.1.15 | WP_002263268.1 or (SMU101_RS02445 and SMU101_RS03105) | -
AGPAT181: 1-octadec-7-enoyl-sn-glycerol 3-phosphate O-acyltransferase (n-C18:1) | 1-octadec-11-enoyl-sn-glycerol 3-phosphate + cis-octadec-11-enoyl-[acyl-carrier protein] (n-C18:1) → acyl carrier protein + 1,2-dioctadec-11-enoyl-sn-glycerol 3-phosphate | cytosol | 2.3.1.51 | SMU101_RS09080 or WP_002261917.1 | -
G3PCT: glycerol-3-phosphate cytidylyltransferase | CTP + Glycerol 3-phosphate + H+ → CDPglycerol + Diphosphate | cytosol | 2.7.7.39 | - | -
G3PD1: Glycerol-3-Phosphate Dehydrogenase (NAD) | Glycerol 3-phosphate + NAD+ ⇌ Dihydroxyacetone phosphate + H+ + NADH | cytosol | 1.1.1.94 | SMU101_RS06105 or SMU101_RS06105 | -
ALKP: Alkaline Phosphatase | Dihydroxyacetone phosphate + H2O → glycerone + phosphate | cytosol | 3.1.3.1 | WP_002261929.1 | -
GPOAT: Acyl-CoA:glycerone-phosphate O-acyltransferase | Acyl coenzyme A + Dihydroxyacetone phosphate ⇌ 1-acylglycerone 3-phosphate(2-) + CoA + H+ | cytosol | - | WP_002263079.1 or SMU101_RS03385 | -
G3PD2: glycerol-3-phosphate dehydrogenase (NADP) | Glycerol 3-phosphate + NADP+ → Dihydroxyacetone phosphate + H+ + NADPH | cytosol | 1.1.1.94 | SMU101_RS06105 or SMU101_RS06105 | -
GPDDA2: Glycerophosphodiester phosphodiesterase (Glycerophosphoethanolamine) | sn-Glycero-3-phosphoethanolamine + H2O → Ethanolamine + Glycerol 3-phosphate + H+ | cytosol | 3.1.4.46 | SMU101_RS02290 or SMU101_RS00645 or WP_002263305.1 | -
GPDDA4: Glycerophosphodiester phosphodiesterase (Glycerophosphoglycerol) | Glycerophosphoglycerol + H2O → Glycerol 3-phosphate + Glycerol + H+ | cytosol | 3.1.4.46 | WP_002263305.1 or SMU101_RS00645 or SMU101_RS02290 | -
IAPDGK: anteisopentadecanoyl-Diacylglycerol kinase | 1,2-Dianteisopentadecanoyl-sn-glycerol + ATP → ADP + H+ + 1,2-dianteisopentadecanoyl-sn-glycerol 3-phosphate (12-methyl-tetradecanoyl, anteiso-C15) | cytosol | 2.7.1.107 | I6L88_RS02015 or SMU101_RS04865 | -
IHXDGK: isohexadecanoyl-Diacylglycerol kinase | 1,2-Diisohexadecanoyl-sn-glycerol + ATP → ADP + H+ + 1,2-diisohexadecanoyl-sn-glycerol 3-phosphate (14-methyl-pentadecanoyl, iso-C16) | cytosol | 2.7.1.107 | SMU101_RS04865 or I6L88_RS02015 | -
IPDGK: isopentadecanoyl-Diacylglycerol kinase | 1,2-Diisopentadecanoyl-sn-glycerol + ATP → ADP + H+ + 1,2-diisopentadecanoyl-sn-glycerol 3-phosphate (13-methyl-tetradecanoyl, iso-C15) | cytosol | 2.7.1.107 | I6L88_RS02015 or SMU101_RS04865 | -
ITDGK: isotetradecanoyl-Diacylglycerol kinase | 1,2-Diisotetradecanoyl-sn-glycerol + ATP → ADP + H+ + 1,2-diisotetradecanoyl-sn-glycerol 3-phosphate (12-methyl-tridecanoyl, iso-C14) | cytosol | 2.7.1.107 | SMU101_RS04865 or I6L88_RS02015 | -
LPCHOL23AM: Lysolecithin 2,3-acylmutase | 2-Acyl-Sn-Glycero-3-Phosphocholine ⇌ lysophosphatidylcholine | cytosol | - | WP_002263114.1 or SMU101_RS03215 | -
PETHCT: Phosphoethanolamine Cytidyltransferase | CTP + O-phosphonatoethanaminium(1-) + H+ → CDP-ethanolamine(1-) + Diphosphate | cytosol | 2.7.7.14 | SMU101_RS01315 | -
AGLPET: Alkyl Acylglycerol Phosphoethanolamine Transferase | 1-alkyl 2-acylglycerol + CDP-ethanolamine(1-) + H+ → 1-alkyl 2-acylglycerol 3-phosphoethanolamine + CMP + H2O | cytosol | - | SMU101_RS08245 or WP_002262090.1 | -